1-acyl-sn-glycerol-3-phosphate acyltransferase alpha (gene AGPAT1, UniProt Q99943, HMDBP01581, locus 6p21.3); also called 1-AGP acyltransferase 1, 1-AGPAT 1, 1-acylglycerol-3-phosphate O-acyltransferase 1, LPAAT-alpha, Lysophosphatidic acid acyltransferase alpha, Protein G15 (part 83 of 96)

Organism: Homo sapiens

Pathways:
De Novo Triacylglycerol Biosynthesis TG(a-25:0/8:0/i-14:0) (SMP39102); De Novo Triacylglycerol Biosynthesis TG(a-25:0/8:0/i-15:0) (SMP39103); De Novo Triacylglycerol Biosynthesis TG(a-25:0/8:0/i-16:0) (SMP39104); De Novo Triacylglycerol Biosynthesis TG(a-25:0/8:0/i-17:0) (SMP39105); De Novo Triacylglycerol Biosynthesis TG(a-25:0/8:0/i-18:0) (SMP39106); De Novo Triacylglycerol Biosynthesis TG(a-25:0/8:0/i-19:0) (SMP39107); De Novo Triacylglycerol Biosynthesis TG(a-25:0/8:0/i-20:0) (SMP39108); De Novo Triacylglycerol Biosynthesis TG(a-25:0/8:0/i-21:0) (SMP39109); De Novo Triacylglycerol Biosynthesis TG(a-25:0/8:0/i-22:0) (SMP39110); De Novo Triacylglycerol Biosynthesis TG(a-25:0/8:0/i-24:0) (SMP39111); De Novo Triacylglycerol Biosynthesis TG(a-25:0/a-13:0/10:0) (SMP39112); De Novo Triacylglycerol Biosynthesis TG(a-25:0/a-13:0/12:0) (SMP39113); De Novo Triacylglycerol Biosynthesis TG(a-25:0/a-13:0/13:0) (SMP39114); De Novo Triacylglycerol Biosynthesis TG(a-25:0/a-13:0/14:0) (SMP39115); De Novo Triacylglycerol Biosynthesis TG(a-25:0/a-13:0/15:0) (SMP39116); De Novo Triacylglycerol Biosynthesis TG(a-25:0/a-13:0/16:0) (SMP39117); De Novo Triacylglycerol Biosynthesis TG(a-25:0/a-13:0/17:0) (SMP39118); De Novo Triacylglycerol Biosynthesis TG(a-25:0/a-13:0/18:0) (SMP39119); De Novo Triacylglycerol Biosynthesis TG(a-25:0/a-13:0/19:0) (SMP39120); De Novo Triacylglycerol Biosynthesis TG(a-25:0/a-13:0/20:0) (SMP39121); De Novo Triacylglycerol Biosynthesis TG(a-25:0/a-13:0/21:0) (SMP39122); De Novo Triacylglycerol Biosynthesis TG(a-25:0/a-13:0/22:0) (SMP39123); De Novo Triacylglycerol Biosynthesis TG(a-25:0/a-13:0/8:0) (SMP39124); De Novo Triacylglycerol Biosynthesis TG(a-25:0/a-13:0/a-13:0) (SMP39125); De Novo Triacylglycerol Biosynthesis TG(a-25:0/a-13:0/a-15:0) (SMP39126); De Novo Triacylglycerol Biosynthesis TG(a-25:0/a-13:0/a-17:0) (SMP39127); De Novo Triacylglycerol Biosynthesis TG(a-25:0/a-13:0/a-21:0) (SMP39128); De Novo Triacylglycerol Biosynthesis TG(a-25:0/a-13:0/i-12:0) (SMP39129); De Novo Triacylglycerol Biosynthesis TG(a-25:0/a-13:0/i-13:0) (SMP39130); De Novo Triacylglycerol Biosynthesis TG(a-25:0/a-13:0/i-14:0) (SMP39131); De Novo Triacylglycerol Biosynthesis TG(a-25:0/a-13:0/i-15:0) (SMP39132); De Novo Triacylglycerol Biosynthesis TG(a-25:0/a-13:0/i-16:0) (SMP39133); De Novo Triacylglycerol Biosynthesis TG(a-25:0/a-13:0/i-17:0) (SMP39134); De Novo Triacylglycerol Biosynthesis TG(a-25:0/a-13:0/i-18:0) (SMP39135); De Novo Triacylglycerol Biosynthesis TG(a-25:0/a-13:0/i-19:0) (SMP39136); De Novo Triacylglycerol Biosynthesis TG(a-25:0/a-13:0/i-20:0) (SMP39137); De Novo Triacylglycerol Biosynthesis TG(a-25:0/a-13:0/i-21:0) (SMP39138); De Novo Triacylglycerol Biosynthesis TG(a-25:0/a-13:0/i-22:0) (SMP39139); De Novo Triacylglycerol Biosynthesis TG(a-25:0/a-13:0/i-24:0) (SMP39140); De Novo Triacylglycerol Biosynthesis TG(a-25:0/a-15:0/10:0) (SMP39141); De Novo Triacylglycerol Biosynthesis TG(a-25:0/a-15:0/12:0) (SMP39142); De Novo Triacylglycerol Biosynthesis TG(a-25:0/a-15:0/13:0) (SMP39143); De Novo Triacylglycerol Biosynthesis TG(a-25:0/a-15:0/14:0) (SMP39144); De Novo Triacylglycerol Biosynthesis TG(a-25:0/a-15:0/15:0) (SMP39145); De Novo Triacylglycerol Biosynthesis TG(a-25:0/a-15:0/16:0) (SMP39146); De Novo Triacylglycerol Biosynthesis TG(a-25:0/a-15:0/17:0) (SMP39147); De Novo Triacylglycerol Biosynthesis TG(a-25:0/a-15:0/18:0) (SMP39148); De Novo Triacylglycerol Biosynthesis TG(a-25:0/a-15:0/19:0) (SMP39149); De Novo Triacylglycerol Biosynthesis TG(a-25:0/a-15:0/20:0) (SMP39150); De Novo Triacylglycerol Biosynthesis TG(a-25:0/a-15:0/21:0) (SMP39151); De Novo Triacylglycerol Biosynthesis TG(a-25:0/a-15:0/22:0) (SMP39152); De Novo Triacylglycerol Biosynthesis TG(a-25:0/a-15:0/8:0) (SMP39153); De Novo Triacylglycerol Biosynthesis TG(a-25:0/a-15:0/a-13:0) (SMP39154); De Novo Triacylglycerol Biosynthesis TG(a-25:0/a-15:0/a-15:0) (SMP39155); De Novo Triacylglycerol Biosynthesis TG(a-25:0/a-15:0/a-17:0) (SMP39156); De Novo Triacylglycerol Biosynthesis TG(a-25:0/a-15:0/a-21:0) (SMP39157); De Novo Triacylglycerol Biosynthesis TG(a-25:0/a-15:0/i-12:0) (SMP39158); De Novo Triacylglycerol Biosynthesis TG(a-25:0/a-15:0/i-13:0) (SMP39159); De Novo Triacylglycerol Biosynthesis TG(a-25:0/a-15:0/i-14:0) (SMP39160); De Novo Triacylglycerol Biosynthesis TG(a-25:0/a-15:0/i-15:0) (SMP39161); De Novo Triacylglycerol Biosynthesis TG(a-25:0/a-15:0/i-16:0) (SMP39162); De Novo Triacylglycerol Biosynthesis TG(a-25:0/a-15:0/i-17:0) (SMP39163); De Novo Triacylglycerol Biosynthesis TG(a-25:0/a-15:0/i-18:0) (SMP39164); De Novo Triacylglycerol Biosynthesis TG(a-25:0/a-15:0/i-19:0) (SMP39165); De Novo Triacylglycerol Biosynthesis TG(a-25:0/a-15:0/i-20:0) (SMP39166); De Novo Triacylglycerol Biosynthesis TG(a-25:0/a-15:0/i-21:0) (SMP39167); De Novo Triacylglycerol Biosynthesis TG(a-25:0/a-15:0/i-22:0) (SMP39168); De Novo Triacylglycerol Biosynthesis TG(a-25:0/a-15:0/i-24:0) (SMP39169); De Novo Triacylglycerol Biosynthesis TG(a-25:0/a-17:0/10:0) (SMP39170); De Novo Triacylglycerol Biosynthesis TG(a-25:0/a-17:0/12:0) (SMP39171); De Novo Triacylglycerol Biosynthesis TG(a-25:0/a-17:0/13:0) (SMP39172); De Novo Triacylglycerol Biosynthesis TG(a-25:0/a-17:0/14:0) (SMP39173); De Novo Triacylglycerol Biosynthesis TG(a-25:0/a-17:0/15:0) (SMP39174); De Novo Triacylglycerol Biosynthesis TG(a-25:0/a-17:0/16:0) (SMP39175); De Novo Triacylglycerol Biosynthesis TG(a-25:0/a-17:0/17:0) (SMP39176); De Novo Triacylglycerol Biosynthesis TG(a-25:0/a-17:0/18:0) (SMP39177); De Novo Triacylglycerol Biosynthesis TG(a-25:0/a-17:0/19:0) (SMP39178); De Novo Triacylglycerol Biosynthesis TG(a-25:0/a-17:0/20:0) (SMP39179); De Novo Triacylglycerol Biosynthesis TG(a-25:0/a-17:0/21:0) (SMP39180); De Novo Triacylglycerol Biosynthesis TG(a-25:0/a-17:0/22:0) (SMP39181); De Novo Triacylglycerol Biosynthesis TG(a-25:0/a-17:0/8:0) (SMP39182); De Novo Triacylglycerol Biosynthesis TG(a-25:0/a-17:0/a-13:0) (SMP39183); De Novo Triacylglycerol Biosynthesis TG(a-25:0/a-17:0/a-15:0) (SMP39184); De Novo Triacylglycerol Biosynthesis TG(a-25:0/a-17:0/a-17:0) (SMP39185); De Novo Triacylglycerol Biosynthesis TG(a-25:0/a-17:0/a-21:0) (SMP39186); De Novo Triacylglycerol Biosynthesis TG(a-25:0/a-17:0/i-12:0) (SMP39187); De Novo Triacylglycerol Biosynthesis TG(a-25:0/a-17:0/i-13:0) (SMP39188); De Novo Triacylglycerol Biosynthesis TG(a-25:0/a-17:0/i-14:0) (SMP39189); De Novo Triacylglycerol Biosynthesis TG(a-25:0/a-17:0/i-15:0) (SMP39190); De Novo Triacylglycerol Biosynthesis TG(a-25:0/a-17:0/i-16:0) (SMP39191); De Novo Triacylglycerol Biosynthesis TG(a-25:0/a-17:0/i-17:0) (SMP39192); De Novo Triacylglycerol Biosynthesis TG(a-25:0/a-17:0/i-18:0) (SMP39193); De Novo Triacylglycerol Biosynthesis TG(a-25:0/a-17:0/i-19:0) (SMP39194); De Novo Triacylglycerol Biosynthesis TG(a-25:0/a-17:0/i-20:0) (SMP39195); De Novo Triacylglycerol Biosynthesis TG(a-25:0/a-17:0/i-21:0) (SMP39196); De Novo Triacylglycerol Biosynthesis TG(a-25:0/a-17:0/i-22:0) (SMP39197); De Novo Triacylglycerol Biosynthesis TG(a-25:0/a-17:0/i-24:0) (SMP39198); De Novo Triacylglycerol Biosynthesis TG(a-25:0/a-21:0/10:0) (SMP39199); De Novo Triacylglycerol Biosynthesis TG(a-25:0/a-21:0/12:0) (SMP39200); De Novo Triacylglycerol Biosynthesis TG(a-25:0/a-21:0/13:0) (SMP39201); De Novo Triacylglycerol Biosynthesis TG(a-25:0/a-21:0/14:0) (SMP39202); De Novo Triacylglycerol Biosynthesis TG(a-25:0/a-21:0/15:0) (SMP39203); De Novo Triacylglycerol Biosynthesis TG(a-25:0/a-21:0/16:0) (SMP39204); De Novo Triacylglycerol Biosynthesis TG(a-25:0/a-21:0/17:0) (SMP39205); De Novo Triacylglycerol Biosynthesis TG(a-25:0/a-21:0/18:0) (SMP39206); De Novo Triacylglycerol Biosynthesis TG(a-25:0/a-21:0/19:0) (SMP39207); De Novo Triacylglycerol Biosynthesis TG(a-25:0/a-21:0/20:0) (SMP39208); De Novo Triacylglycerol Biosynthesis TG(a-25:0/a-21:0/21:0) (SMP39209); De Novo Triacylglycerol Biosynthesis TG(a-25:0/a-21:0/22:0) (SMP39210); De Novo Triacylglycerol Biosynthesis TG(a-25:0/a-21:0/8:0) (SMP39211); De Novo Triacylglycerol Biosynthesis TG(a-25:0/a-21:0/a-13:0) (SMP39212); De Novo Triacylglycerol Biosynthesis TG(a-25:0/a-21:0/a-15:0) (SMP39213); De Novo Triacylglycerol Biosynthesis TG(a-25:0/a-21:0/a-17:0) (SMP39214); De Novo Triacylglycerol Biosynthesis TG(a-25:0/a-21:0/a-21:0) (SMP39215); De Novo Triacylglycerol Biosynthesis TG(a-25:0/a-21:0/i-12:0) (SMP39216); De Novo Triacylglycerol Biosynthesis TG(a-25:0/a-21:0/i-13:0) (SMP39217); De Novo Triacylglycerol Biosynthesis TG(a-25:0/a-21:0/i-14:0) (SMP39218); De Novo Triacylglycerol Biosynthesis TG(a-25:0/a-21:0/i-15:0) (SMP39219); De Novo Triacylglycerol Biosynthesis TG(a-25:0/a-21:0/i-16:0) (SMP39220); De Novo Triacylglycerol Biosynthesis TG(a-25:0/a-21:0/i-17:0) (SMP39221); De Novo Triacylglycerol Biosynthesis TG(a-25:0/a-21:0/i-18:0) (SMP39222); De Novo Triacylglycerol Biosynthesis TG(a-25:0/a-21:0/i-19:0) (SMP39223); De Novo Triacylglycerol Biosynthesis TG(a-25:0/a-21:0/i-20:0) (SMP39224); De Novo Triacylglycerol Biosynthesis TG(a-25:0/a-21:0/i-21:0) (SMP39225); De Novo Triacylglycerol Biosynthesis TG(a-25:0/a-21:0/i-22:0) (SMP39226); De Novo Triacylglycerol Biosynthesis TG(a-25:0/a-21:0/i-24:0) (SMP39227); De Novo Triacylglycerol Biosynthesis TG(a-25:0/a-25:0/10:0) (SMP39228); De Novo Triacylglycerol Biosynthesis TG(a-25:0/a-25:0/12:0) (SMP39229); De Novo Triacylglycerol Biosynthesis TG(a-25:0/a-25:0/13:0) (SMP39230); De Novo Triacylglycerol Biosynthesis TG(a-25:0/a-25:0/14:0) (SMP39231); De Novo Triacylglycerol Biosynthesis TG(a-25:0/a-25:0/15:0) (SMP39232); De Novo Triacylglycerol Biosynthesis TG(a-25:0/a-25:0/16:0) (SMP39233); De Novo Triacylglycerol Biosynthesis TG(a-25:0/a-25:0/17:0) (SMP39234); De Novo Triacylglycerol Biosynthesis TG(a-25:0/a-25:0/18:0) (SMP39235); De Novo Triacylglycerol Biosynthesis TG(a-25:0/a-25:0/19:0) (SMP39236); De Novo Triacylglycerol Biosynthesis TG(a-25:0/a-25:0/20:0) (SMP39237); De Novo Triacylglycerol Biosynthesis TG(a-25:0/a-25:0/21:0) (SMP39238); De Novo Triacylglycerol Biosynthesis TG(a-25:0/a-25:0/22:0) (SMP39239); De Novo Triacylglycerol Biosynthesis TG(a-25:0/a-25:0/8:0) (SMP39240); De Novo Triacylglycerol Biosynthesis TG(a-25:0/a-25:0/a-13:0) (SMP39241); De Novo Triacylglycerol Biosynthesis TG(a-25:0/a-25:0/a-15:0) (SMP39242); De Novo Triacylglycerol Biosynthesis TG(a-25:0/a-25:0/a-17:0) (SMP39243); De Novo Triacylglycerol Biosynthesis TG(a-25:0/a-25:0/a-21:0) (SMP39244); De Novo Triacylglycerol Biosynthesis TG(a-25:0/a-25:0/a-25:0) (SMP39245); De Novo Triacylglycerol Biosynthesis TG(a-25:0/a-25:0/i-12:0) (SMP39246); De Novo Triacylglycerol Biosynthesis TG(a-25:0/a-25:0/i-13:0) (SMP39247); De Novo Triacylglycerol Biosynthesis TG(a-25:0/a-25:0/i-14:0) (SMP39248); De Novo Triacylglycerol Biosynthesis TG(a-25:0/a-25:0/i-15:0) (SMP39249); De Novo Triacylglycerol Biosynthesis TG(a-25:0/a-25:0/i-16:0) (SMP39250); De Novo Triacylglycerol Biosynthesis TG(a-25:0/a-25:0/i-17:0) (SMP39251); De Novo Triacylglycerol Biosynthesis TG(a-25:0/a-25:0/i-18:0) (SMP39252); De Novo Triacylglycerol Biosynthesis TG(a-25:0/a-25:0/i-19:0) (SMP39253); De Novo Triacylglycerol Biosynthesis TG(a-25:0/a-25:0/i-20:0) (SMP39254); De Novo Triacylglycerol Biosynthesis TG(a-25:0/a-25:0/i-21:0) (SMP39255); De Novo Triacylglycerol Biosynthesis TG(a-25:0/a-25:0/i-22:0) (SMP39256); De Novo Triacylglycerol Biosynthesis TG(a-25:0/a-25:0/i-24:0) (SMP39257); De Novo Triacylglycerol Biosynthesis TG(a-25:0/i-12:0/10:0) (SMP39258); De Novo Triacylglycerol Biosynthesis TG(a-25:0/i-12:0/12:0) (SMP39259); De Novo Triacylglycerol Biosynthesis TG(a-25:0/i-12:0/13:0) (SMP39260); De Novo Triacylglycerol Biosynthesis TG(a-25:0/i-12:0/14:0) (SMP39261); De Novo Triacylglycerol Biosynthesis TG(a-25:0/i-12:0/15:0) (SMP39262); De Novo Triacylglycerol Biosynthesis TG(a-25:0/i-12:0/16:0) (SMP39263); De Novo Triacylglycerol Biosynthesis TG(a-25:0/i-12:0/17:0) (SMP39264); De Novo Triacylglycerol Biosynthesis TG(a-25:0/i-12:0/18:0) (SMP39265); De Novo Triacylglycerol Biosynthesis TG(a-25:0/i-12:0/19:0) (SMP39266); De Novo Triacylglycerol Biosynthesis TG(a-25:0/i-12:0/20:0) (SMP39267); De Novo Triacylglycerol Biosynthesis TG(a-25:0/i-12:0/21:0) (SMP39268); De Novo Triacylglycerol Biosynthesis TG(a-25:0/i-12:0/22:0) (SMP39269); De Novo Triacylglycerol Biosynthesis TG(a-25:0/i-12:0/8:0) (SMP39270); De Novo Triacylglycerol Biosynthesis TG(a-25:0/i-12:0/a-13:0) (SMP39271); De Novo Triacylglycerol Biosynthesis TG(a-25:0/i-12:0/a-15:0) (SMP39272); De Novo Triacylglycerol Biosynthesis TG(a-25:0/i-12:0/a-17:0) (SMP39273); De Novo Triacylglycerol Biosynthesis TG(a-25:0/i-12:0/a-21:0) (SMP39274); De Novo Triacylglycerol Biosynthesis TG(a-25:0/i-12:0/i-12:0) (SMP39275); De Novo Triacylglycerol Biosynthesis TG(a-25:0/i-12:0/i-13:0) (SMP39276); De Novo Triacylglycerol Biosynthesis TG(a-25:0/i-12:0/i-14:0) (SMP39277); De Novo Triacylglycerol Biosynthesis TG(a-25:0/i-12:0/i-15:0) (SMP39278); De Novo Triacylglycerol Biosynthesis TG(a-25:0/i-12:0/i-16:0) (SMP39279); De Novo Triacylglycerol Biosynthesis TG(a-25:0/i-12:0/i-17:0) (SMP39280); De Novo Triacylglycerol Biosynthesis TG(a-25:0/i-12:0/i-18:0) (SMP39281); De Novo Triacylglycerol Biosynthesis TG(a-25:0/i-12:0/i-19:0) (SMP39282); De Novo Triacylglycerol Biosynthesis TG(a-25:0/i-12:0/i-20:0) (SMP39283); De Novo Triacylglycerol Biosynthesis TG(a-25:0/i-12:0/i-21:0) (SMP39284); De Novo Triacylglycerol Biosynthesis TG(a-25:0/i-12:0/i-22:0) (SMP39285); De Novo Triacylglycerol Biosynthesis TG(a-25:0/i-12:0/i-24:0) (SMP39286); De Novo Triacylglycerol Biosynthesis TG(a-25:0/i-13:0/10:0) (SMP39287); De Novo Triacylglycerol Biosynthesis TG(a-25:0/i-13:0/12:0) (SMP39288); De Novo Triacylglycerol Biosynthesis TG(a-25:0/i-13:0/13:0) (SMP39289); De Novo Triacylglycerol Biosynthesis TG(a-25:0/i-13:0/14:0) (SMP39290); De Novo Triacylglycerol Biosynthesis TG(a-25:0/i-13:0/15:0) (SMP39291); De Novo Triacylglycerol Biosynthesis TG(a-25:0/i-13:0/16:0) (SMP39292); De Novo Triacylglycerol Biosynthesis TG(a-25:0/i-13:0/17:0) (SMP39293); De Novo Triacylglycerol Biosynthesis TG(a-25:0/i-13:0/18:0) (SMP39294); De Novo Triacylglycerol Biosynthesis TG(a-25:0/i-13:0/19:0) (SMP39295); De Novo Triacylglycerol Biosynthesis TG(a-25:0/i-13:0/20:0) (SMP39296); De Novo Triacylglycerol Biosynthesis TG(a-25:0/i-13:0/21:0) (SMP39297); De Novo Triacylglycerol Biosynthesis TG(a-25:0/i-13:0/22:0) (SMP39298); De Novo Triacylglycerol Biosynthesis TG(a-25:0/i-13:0/8:0) (SMP39299); De Novo Triacylglycerol Biosynthesis TG(a-25:0/i-13:0/a-13:0) (SMP39300); De Novo Triacylglycerol Biosynthesis TG(a-25:0/i-13:0/a-15:0) (SMP39301); De Novo Triacylglycerol Biosynthesis TG(a-25:0/i-13:0/a-17:0) (SMP39302); De Novo Triacylglycerol Biosynthesis TG(a-25:0/i-13:0/a-21:0) (SMP39303); De Novo Triacylglycerol Biosynthesis TG(a-25:0/i-13:0/i-12:0) (SMP39304); De Novo Triacylglycerol Biosynthesis TG(a-25:0/i-13:0/i-13:0) (SMP39305); De Novo Triacylglycerol Biosynthesis TG(a-25:0/i-13:0/i-14:0) (SMP39306); De Novo Triacylglycerol Biosynthesis TG(a-25:0/i-13:0/i-15:0) (SMP39307); De Novo Triacylglycerol Biosynthesis TG(a-25:0/i-13:0/i-16:0) (SMP39308); De Novo Triacylglycerol Biosynthesis TG(a-25:0/i-13:0/i-17:0) (SMP39309); De Novo Triacylglycerol Biosynthesis TG(a-25:0/i-13:0/i-18:0) (SMP39310); De Novo Triacylglycerol Biosynthesis TG(a-25:0/i-13:0/i-19:0) (SMP39311); De Novo Triacylglycerol Biosynthesis TG(a-25:0/i-13:0/i-20:0) (SMP39312); De Novo Triacylglycerol Biosynthesis TG(a-25:0/i-13:0/i-21:0) (SMP39313); De Novo Triacylglycerol Biosynthesis TG(a-25:0/i-13:0/i-22:0) (SMP39314); De Novo Triacylglycerol Biosynthesis TG(a-25:0/i-13:0/i-24:0) (SMP39315); De Novo Triacylglycerol Biosynthesis TG(a-25:0/i-14:0/10:0) (SMP39316); De Novo Triacylglycerol Biosynthesis TG(a-25:0/i-14:0/12:0) (SMP39317); De Novo Triacylglycerol Biosynthesis TG(a-25:0/i-14:0/13:0) (SMP39318); De Novo Triacylglycerol Biosynthesis TG(a-25:0/i-14:0/14:0) (SMP39319); De Novo Triacylglycerol Biosynthesis TG(a-25:0/i-14:0/15:0) (SMP39320); De Novo Triacylglycerol Biosynthesis TG(a-25:0/i-14:0/16:0) (SMP39321); De Novo Triacylglycerol Biosynthesis TG(a-25:0/i-14:0/17:0) (SMP39322); De Novo Triacylglycerol Biosynthesis TG(a-25:0/i-14:0/18:0) (SMP39323); De Novo Triacylglycerol Biosynthesis TG(a-25:0/i-14:0/19:0) (SMP39324); De Novo Triacylglycerol Biosynthesis TG(a-25:0/i-14:0/20:0) (SMP39325); De Novo Triacylglycerol Biosynthesis TG(a-25:0/i-14:0/21:0) (SMP39326); De Novo Triacylglycerol Biosynthesis TG(a-25:0/i-14:0/22:0) (SMP39327); De Novo Triacylglycerol Biosynthesis TG(a-25:0/i-14:0/8:0) (SMP39328); De Novo Triacylglycerol Biosynthesis TG(a-25:0/i-14:0/a-13:0) (SMP39329); De Novo Triacylglycerol Biosynthesis TG(a-25:0/i-14:0/a-15:0) (SMP39330); De Novo Triacylglycerol Biosynthesis TG(a-25:0/i-14:0/a-17:0) (SMP39331); De Novo Triacylglycerol Biosynthesis TG(a-25:0/i-14:0/a-21:0) (SMP39332); De Novo Triacylglycerol Biosynthesis TG(a-25:0/i-14:0/i-12:0) (SMP39333); De Novo Triacylglycerol Biosynthesis TG(a-25:0/i-14:0/i-13:0) (SMP39334); De Novo Triacylglycerol Biosynthesis TG(a-25:0/i-14:0/i-14:0) (SMP39335); De Novo Triacylglycerol Biosynthesis TG(a-25:0/i-14:0/i-15:0) (SMP39336); De Novo Triacylglycerol Biosynthesis TG(a-25:0/i-14:0/i-16:0) (SMP39337); De Novo Triacylglycerol Biosynthesis TG(a-25:0/i-14:0/i-17:0) (SMP39338); De Novo Triacylglycerol Biosynthesis TG(a-25:0/i-14:0/i-18:0) (SMP39339); De Novo Triacylglycerol Biosynthesis TG(a-25:0/i-14:0/i-19:0) (SMP39340); De Novo Triacylglycerol Biosynthesis TG(a-25:0/i-14:0/i-20:0) (SMP39341); De Novo Triacylglycerol Biosynthesis TG(a-25:0/i-14:0/i-21:0) (SMP39342); De Novo Triacylglycerol Biosynthesis TG(a-25:0/i-14:0/i-22:0) (SMP39343); De Novo Triacylglycerol Biosynthesis TG(a-25:0/i-14:0/i-24:0) (SMP39344); De Novo Triacylglycerol Biosynthesis TG(a-25:0/i-15:0/10:0) (SMP39345); De Novo Triacylglycerol Biosynthesis TG(a-25:0/i-15:0/12:0) (SMP39346); De Novo Triacylglycerol Biosynthesis TG(a-25:0/i-15:0/13:0) (SMP39347); De Novo Triacylglycerol Biosynthesis TG(a-25:0/i-15:0/14:0) (SMP39348); De Novo Triacylglycerol Biosynthesis TG(a-25:0/i-15:0/15:0) (SMP39349); De Novo Triacylglycerol Biosynthesis TG(a-25:0/i-15:0/16:0) (SMP39350); De Novo Triacylglycerol Biosynthesis TG(a-25:0/i-15:0/17:0) (SMP39351); De Novo Triacylglycerol Biosynthesis TG(a-25:0/i-15:0/18:0) (SMP39352); De Novo Triacylglycerol Biosynthesis TG(a-25:0/i-15:0/19:0) (SMP39353); De Novo Triacylglycerol Biosynthesis TG(a-25:0/i-15:0/20:0) (SMP39354); De Novo Triacylglycerol Biosynthesis TG(a-25:0/i-15:0/21:0) (SMP39355); De Novo Triacylglycerol Biosynthesis TG(a-25:0/i-15:0/22:0) (SMP39356); De Novo Triacylglycerol Biosynthesis TG(a-25:0/i-15:0/8:0) (SMP39357); De Novo Triacylglycerol Biosynthesis TG(a-25:0/i-15:0/a-13:0) (SMP39358); De Novo Triacylglycerol Biosynthesis TG(a-25:0/i-15:0/a-15:0) (SMP39359); De Novo Triacylglycerol Biosynthesis TG(a-25:0/i-15:0/a-17:0) (SMP39360); De Novo Triacylglycerol Biosynthesis TG(a-25:0/i-15:0/a-21:0) (SMP39361); De Novo Triacylglycerol Biosynthesis TG(a-25:0/i-15:0/i-12:0) (SMP39362); De Novo Triacylglycerol Biosynthesis TG(a-25:0/i-15:0/i-13:0) (SMP39363); De Novo Triacylglycerol Biosynthesis TG(a-25:0/i-15:0/i-14:0) (SMP39364); De Novo Triacylglycerol Biosynthesis TG(a-25:0/i-15:0/i-15:0) (SMP39365); De Novo Triacylglycerol Biosynthesis TG(a-25:0/i-15:0/i-16:0) (SMP39366); De Novo Triacylglycerol Biosynthesis TG(a-25:0/i-15:0/i-17:0) (SMP39367); De Novo Triacylglycerol Biosynthesis TG(a-25:0/i-15:0/i-18:0) (SMP39368); De Novo Triacylglycerol Biosynthesis TG(a-25:0/i-15:0/i-19:0) (SMP39369); De Novo Triacylglycerol Biosynthesis TG(a-25:0/i-15:0/i-20:0) (SMP39370); De Novo Triacylglycerol Biosynthesis TG(a-25:0/i-15:0/i-21:0) (SMP39371); De Novo Triacylglycerol Biosynthesis TG(a-25:0/i-15:0/i-22:0) (SMP39372); De Novo Triacylglycerol Biosynthesis TG(a-25:0/i-15:0/i-24:0) (SMP39373); De Novo Triacylglycerol Biosynthesis TG(a-25:0/i-16:0/10:0) (SMP39374); De Novo Triacylglycerol Biosynthesis TG(a-25:0/i-16:0/12:0) (SMP39375); De Novo Triacylglycerol Biosynthesis TG(a-25:0/i-16:0/13:0) (SMP39376); De Novo Triacylglycerol Biosynthesis TG(a-25:0/i-16:0/14:0) (SMP39377); De Novo Triacylglycerol Biosynthesis TG(a-25:0/i-16:0/15:0) (SMP39378); De Novo Triacylglycerol Biosynthesis TG(a-25:0/i-16:0/16:0) (SMP39379); De Novo Triacylglycerol Biosynthesis TG(a-25:0/i-16:0/17:0) (SMP39380); De Novo Triacylglycerol Biosynthesis TG(a-25:0/i-16:0/18:0) (SMP39381); De Novo Triacylglycerol Biosynthesis TG(a-25:0/i-16:0/19:0) (SMP39382); De Novo Triacylglycerol Biosynthesis TG(a-25:0/i-16:0/20:0) (SMP39383); De Novo Triacylglycerol Biosynthesis TG(a-25:0/i-16:0/21:0) (SMP39384); De Novo Triacylglycerol Biosynthesis TG(a-25:0/i-16:0/22:0) (SMP39385); De Novo Triacylglycerol Biosynthesis TG(a-25:0/i-16:0/8:0) (SMP39386); De Novo Triacylglycerol Biosynthesis TG(a-25:0/i-16:0/a-13:0) (SMP39387); De Novo Triacylglycerol Biosynthesis TG(a-25:0/i-16:0/a-15:0) (SMP39388); De Novo Triacylglycerol Biosynthesis TG(a-25:0/i-16:0/a-17:0) (SMP39389); De Novo Triacylglycerol Biosynthesis TG(a-25:0/i-16:0/a-21:0) (SMP39390); De Novo Triacylglycerol Biosynthesis TG(a-25:0/i-16:0/i-12:0) (SMP39391); De Novo Triacylglycerol Biosynthesis TG(a-25:0/i-16:0/i-13:0) (SMP39392); De Novo Triacylglycerol Biosynthesis TG(a-25:0/i-16:0/i-14:0) (SMP39393); De Novo Triacylglycerol Biosynthesis TG(a-25:0/i-16:0/i-15:0) (SMP39394); De Novo Triacylglycerol Biosynthesis TG(a-25:0/i-16:0/i-16:0) (SMP39395); De Novo Triacylglycerol Biosynthesis TG(a-25:0/i-16:0/i-17:0) (SMP39396); De Novo Triacylglycerol Biosynthesis TG(a-25:0/i-16:0/i-18:0) (SMP39397); De Novo Triacylglycerol Biosynthesis TG(a-25:0/i-16:0/i-19:0) (SMP39398); De Novo Triacylglycerol Biosynthesis TG(a-25:0/i-16:0/i-20:0) (SMP39399); De Novo Triacylglycerol Biosynthesis TG(a-25:0/i-16:0/i-21:0) (SMP39400); De Novo Triacylglycerol Biosynthesis TG(a-25:0/i-16:0/i-22:0) (SMP39401); De Novo Triacylglycerol Biosynthesis TG(a-25:0/i-16:0/i-24:0) (SMP39402); De Novo Triacylglycerol Biosynthesis TG(a-25:0/i-17:0/10:0) (SMP39403); De Novo Triacylglycerol Biosynthesis TG(a-25:0/i-17:0/12:0) (SMP39404); De Novo Triacylglycerol Biosynthesis TG(a-25:0/i-17:0/13:0) (SMP39405); De Novo Triacylglycerol Biosynthesis TG(a-25:0/i-17:0/14:0) (SMP39406); De Novo Triacylglycerol Biosynthesis TG(a-25:0/i-17:0/15:0) (SMP39407); De Novo Triacylglycerol Biosynthesis TG(a-25:0/i-17:0/16:0) (SMP39408); De Novo Triacylglycerol Biosynthesis TG(a-25:0/i-17:0/17:0) (SMP39409); De Novo Triacylglycerol Biosynthesis TG(a-25:0/i-17:0/18:0) (SMP39410); De Novo Triacylglycerol Biosynthesis TG(a-25:0/i-17:0/19:0) (SMP39411); De Novo Triacylglycerol Biosynthesis TG(a-25:0/i-17:0/20:0) (SMP39412); De Novo Triacylglycerol Biosynthesis TG(a-25:0/i-17:0/21:0) (SMP39413); De Novo Triacylglycerol Biosynthesis TG(a-25:0/i-17:0/22:0) (SMP39414); De Novo Triacylglycerol Biosynthesis TG(a-25:0/i-17:0/8:0) (SMP39415); De Novo Triacylglycerol Biosynthesis TG(a-25:0/i-17:0/a-13:0) (SMP39416); De Novo Triacylglycerol Biosynthesis TG(a-25:0/i-17:0/a-15:0) (SMP39417); De Novo Triacylglycerol Biosynthesis TG(a-25:0/i-17:0/a-17:0) (SMP39418); De Novo Triacylglycerol Biosynthesis TG(a-25:0/i-17:0/a-21:0) (SMP39419); De Novo Triacylglycerol Biosynthesis TG(a-25:0/i-17:0/i-12:0) (SMP39420); De Novo Triacylglycerol Biosynthesis TG(a-25:0/i-17:0/i-13:0) (SMP39421)